Metabolic pathways - Brucella abortus BDW (part 5 of 8)
KEGG pathway babb01100
Organism: Brucella abortus BDW (Prokaryotes > Bacteria > Alphaproteobacteria > Brucella)
Genes are placed on KEGG's reference pathway by orthology. The organism may not use every step.

## Pyridoxal phosphate biosynthesis, erythrose-4P => pyridoxal-P (module M00124, partly present)
(7) Pyridoxine phosphate <=> Pyridoxal phosphate. Pyridoxine phosphate + Oxygen <=> Hydrogen peroxide + Pyridoxal phosphate (R00278, EC 1.4.3.5). Catalysed by pyridoxamine 5'-phosphate oxidase: pdxH (DK48_1673).

## Betaine degradation, bacteria, betaine => pyruvate (module M00975, partly present)
(1) Betaine <=> N,N-Dimethylglycine. Betaine + NADH + H+ + Oxygen <=> N,N-Dimethylglycine + NAD+ + Formaldehyde + H2O (R13016, EC 1.14.13.251). Catalysed by glycine betaine monooxygenase A: DK48_677; glycine betaine monooxygenase B: DK48_676.
(2) N,N-Dimethylglycine <=> Sarcosine. Reaction R01564 or R01565 or R13028. No gene is listed for this step.
(3) Sarcosine <=> Glycine. Sarcosine + H2O + Oxygen <=> Glycine + Formaldehyde + Hydrogen peroxide (R00610, EC 1.5.3.1). Catalysed by sarcosine oxidase, subunit alpha: DK48_1881, DK48_1882, DK48_1883; sarcosine oxidase, subunit beta: DK48_1885; sarcosine oxidase, subunit delta: soxD (DK48_1884); sarcosine oxidase, subunit gamma: DK48_1879. Alternatively: Sarcosine + Tetrahydrofolate + Oxygen <=> Glycine + 5,10-Methylenetetrahydrofolate + Hydrogen peroxide (R12967, EC 1.5.3.24). Catalysed by sarcosine oxidase, subunit alpha: DK48_1881, DK48_1882, DK48_1883; sarcosine oxidase, subunit beta: DK48_1885; sarcosine oxidase, subunit delta: soxD; sarcosine oxidase, subunit gamma: DK48_1879.
(4) Glycine <=> L-Serine. 5,10-Methylenetetrahydrofolate + Glycine + H2O <=> Tetrahydrofolate + L-Serine (R00945, EC 2.1.2.1). Catalysed by glycine hydroxymethyltransferase: DK48_1336.
(5) L-Serine <=> Pyruvate. L-Serine <=> Pyruvate + Ammonia (R00220, EC 4.3.1.17, 4.3.1.19). Catalysed by L-serine dehydratase: DK48_942; threonine dehydratase: ilvA (DK48_1064).

## Methylcitrate cycle (module M00982, partly present)
(1) Oxaloacetate + Propanoyl-CoA <=> 2-Methylcitrate. Reaction R00931. No gene is listed for this step.
(2) 2-Methylcitrate <=> 2-Methyl-trans-aconitate. Reaction R11263. No gene is listed for this step.
(3) 2-Methyl-trans-aconitate <=> (Z)-But-2-ene-1,2,3-tricarboxylate. Reaction R11264. No gene is listed for this step.
(4) (Z)-But-2-ene-1,2,3-tricarboxylate <=> (2S,3R)-3-Hydroxybutane-1,2,3-tricarboxylate. (2S,3R)-3-Hydroxybutane-1,2,3-tricarboxylate <=> (Z)-But-2-ene-1,2,3-tricarboxylate + H2O (R04425, EC 4.2.1.99). Catalysed by aconitate hydratase A / 2-methylisocitrate dehydratase: acnA.
(5) (2S,3R)-3-Hydroxybutane-1,2,3-tricarboxylate <=> Succinate. (2S,3R)-3-Hydroxybutane-1,2,3-tricarboxylate <=> Pyruvate + Succinate (R00409, EC 4.1.3.30). Catalysed by isocitrate/methylisocitrate lyase: aceA.
(6) Succinate <=> Fumarate. Reaction R02164 (sdhA, DK48_275, sdhC, sdhD), as in step 8 of module M00009.
(7) Fumarate <=> (S)-Malate. Reaction R01082 (DK48_1155, fumC), as in step 9 of module M00009.
(8) (S)-Malate <=> Oxaloacetate. Reaction R00342 (mdh), as in step 10 of module M00009.

## Pantothenate biosynthesis, valine/L-aspartate => pantothenate (module M00119, partly present)
(1) L-Valine <=> 3-Methyl-2-oxobutanoic acid. Reaction R01214 (DK48_2144), as in step 5 of module M00019.
(2) 3-Methyl-2-oxobutanoic acid <=> 2-Dehydropantoate. 5,10-Methylenetetrahydrofolate + 3-Methyl-2-oxobutanoic acid + H2O <=> Tetrahydrofolate + 2-Dehydropantoate (R01226, EC 2.1.2.11). Catalysed by 3-methyl-2-oxobutanoate hydroxymethyltransferase: panB (DK48_1749).
(3) 2-Dehydropantoate <=> (R)-Pantoate. Reaction R02472. No gene is listed for this step.
(4) New starting compound: L-Aspartate <=> beta-Alanine. L-Aspartate <=> beta-Alanine + CO2 (R00489, EC 4.1.1.15). Catalysed by glutamate decarboxylase: DK48_2979.
(5) (R)-Pantoate + beta-Alanine <=> Pantothenate. ATP + (R)-Pantoate + beta-Alanine <=> AMP + Diphosphate + Pantothenate (R02473, EC 6.3.2.1). Catalysed by pantoate--beta-alanine ligase: panC (DK48_1750).

## Galactonate degradation, De Ley-Doudoroff pathway, galactonate => glycerate-3P (module M00552, partly present)
(1) D-Galactonate <=> 2-Dehydro-3-deoxy-D-galactonate. Reaction R03033. No gene is listed for this step.
(2) 2-Dehydro-3-deoxy-D-galactonate <=> 2-Dehydro-3-deoxy-6-phospho-D-galactonate. ATP + 2-Dehydro-3-deoxy-D-galactonate <=> ADP + 2-Dehydro-3-deoxy-6-phospho-D-galactonate (R03387, EC 2.7.1.58). Catalysed by 2-dehydro-3-deoxygalactonokinase: DK48_2405.
(3) 2-Dehydro-3-deoxy-6-phospho-D-galactonate <=> D-Glyceraldehyde 3-phosphate. 2-Dehydro-3-deoxy-6-phospho-D-galactonate <=> Pyruvate + D-Glyceraldehyde 3-phosphate (R01064, EC 4.1.2.21). Catalysed by 2-dehydro-3-deoxyphosphogalactonate aldolase: DK48_2404.
(4) D-Glyceraldehyde 3-phosphate <=> 3-Phospho-D-glyceroyl phosphate. Reaction R01061 (gap), as in step 5 of module M00003.
(5) 3-Phospho-D-glyceroyl phosphate <=> 3-Phospho-D-glycerate. Reaction R01512 (DK48_429), as in step 4 of module M00003.

## Phenylalanine biosynthesis, chorismate => phenylpyruvate => phenylalanine (module M00024, partly present)
(1) Chorismate <=> Prephenate (R01715, EC 5.4.99.5). Catalysed by chorismate mutase: DK48_347.
(2) Prephenate <=> Phenylpyruvate. Prephenate <=> Phenylpyruvate + H2O + CO2 (R01373, EC 4.2.1.51). Catalysed by prephenate dehydratase: DK48_2069.
(3) Phenylpyruvate <=> L-Phenylalanine. L-Phenylalanine + 2-Oxoglutarate <=> Phenylpyruvate + L-Glutamate (R00694, EC 2.6.1.1, 2.6.1.9). Catalysed by aspartate aminotransferase: DK48_646; histidinol-phosphate aminotransferase: DK48_1457, hisC.

## GABA biosynthesis, prokaryotes, putrescine => GABA (module M00136, partly present)
(1) Putrescine <=> gamma-L-Glutamylputrescine. Reaction R07414. No gene is listed for this step.
(2) gamma-L-Glutamylputrescine <=> gamma-Glutamyl-gamma-aminobutyraldehyde. gamma-L-Glutamylputrescine + H2O + Oxygen <=> gamma-Glutamyl-gamma-aminobutyraldehyde + Ammonia + Hydrogen peroxide (R07415, EC 1.4.3.-). Catalysed by gamma-glutamylputrescine oxidase: DK48_2236.
(3) gamma-Glutamyl-gamma-aminobutyraldehyde <=> 4-(L-gamma-Glutamylamino)butanoate. gamma-Glutamyl-gamma-aminobutyraldehyde + NAD+ + H2O <=> 4-(L-gamma-Glutamylamino)butanoate + NADH + H+ (R07417, EC 1.2.1.99). Catalysed by 4-(gamma-glutamylamino)butanal dehydrogenase: DK48_2719. Alternatively: gamma-Glutamyl-gamma-aminobutyraldehyde + NADP+ + H2O <=> 4-(L-gamma-Glutamylamino)butanoate + NADPH + H+ (R07418, EC 1.2.1.99). Catalysed by 4-(gamma-glutamylamino)butanal dehydrogenase: DK48_2719.
(4) 4-(L-gamma-Glutamylamino)butanoate <=> 4-Aminobutanoate. Reaction R07419. No gene is listed for this step.

## CMP-KDO biosynthesis, ribulose-5P => CMP-KDO (module M00063, partly present)
(1) D-Ribulose 5-phosphate <=> D-Arabinose 5-phosphate. D-Arabinose 5-phosphate <=> D-Ribulose 5-phosphate (R01530, EC 5.3.1.13). Catalysed by arabinose-5-phosphate isomerase: DK48_2620.
(2) D-Arabinose 5-phosphate <=> 3-Deoxy-D-manno-octulosonate 8-phosphate. 3-Deoxy-D-manno-octulosonate 8-phosphate + Orthophosphate <=> Phosphoenolpyruvate + D-Arabinose 5-phosphate + H2O (R03254, EC 2.5.1.55). Catalysed by 2-dehydro-3-deoxyphosphooctonate aldolase (KDO 8-P synthase): kdsA (DK48_980).
(3) 3-Deoxy-D-manno-octulosonate 8-phosphate <=> 3-Deoxy-D-manno-octulosonate. Reaction R03350. No gene is listed for this step.
(4) 3-Deoxy-D-manno-octulosonate <=> CMP-3-deoxy-D-manno-octulosonate. CTP + 3-Deoxy-D-manno-octulosonate <=> Diphosphate + CMP-3-deoxy-D-manno-octulosonate (R03351, EC 2.7.7.38). Catalysed by 3-deoxy-manno-octulosonate cytidylyltransferase (CMP-KDO synthetase): kdsB (DK48_2067).

## C1-unit interconversion, prokaryotes (module M00140, partly present)
(1) Tetrahydrofolate <=> 5,10-Methylenetetrahydrofolate. Reaction R00945 (DK48_1336), as in step 4 of module M00975.
(2) 5,10-Methylenetetrahydrofolate <=> 5,10-Methenyltetrahydrofolate. 5,10-Methylenetetrahydrofolate + NADP+ <=> 5,10-Methenyltetrahydrofolate + NADPH (R01220, EC 1.5.1.5). Catalysed by methylenetetrahydrofolate dehydrogenase (NADP+) / methenyltetrahydrofolate cyclohydrolase: DK48_2247.
(3) 5,10-Methenyltetrahydrofolate <=> 10-Formyltetrahydrofolate. 5,10-Methenyltetrahydrofolate + H2O <=> 10-Formyltetrahydrofolate + H+ (R01655, EC 3.5.4.9). Catalysed by methylenetetrahydrofolate dehydrogenase (NADP+) / methenyltetrahydrofolate cyclohydrolase: DK48_2247.
(4) 10-Formyltetrahydrofolate <=> Tetrahydrofolate. Reaction R00943. No gene is listed for this step.

## Isoleucine biosynthesis, pyruvate => 2-oxobutanoate (module M00535, partly present)
(1) Pyruvate <=> (R)-2-Methylmalate. Reaction R07399. No gene is listed for this step.
(2) (R)-2-Methylmalate <=> 2-Methylmaleate. (R)-2-Methylmalate <=> 2-Methylmaleate + H2O (R03896, EC 4.2.1.35). Catalysed by 3-isopropylmalate/(R)-2-methylmalate dehydratase large subunit: leuC; 3-isopropylmalate/(R)-2-methylmalate dehydratase small subunit: leuD.
(3) 2-Methylmaleate <=> D-erythro-3-Methylmalate. 2-Methylmaleate + H2O <=> D-erythro-3-Methylmalate (R03898, EC 4.2.1.35). Catalysed by 3-isopropylmalate/(R)-2-methylmalate dehydratase large subunit: leuC; 3-isopropylmalate/(R)-2-methylmalate dehydratase small subunit: leuD.
(4) D-erythro-3-Methylmalate <=> 2-Oxobutanoate. 2-Oxobutanoate + CO2 + NADH + H+ <=> D-erythro-3-Methylmalate + NAD+ (R00994, EC 1.1.1.85). Catalysed by 3-isopropylmalate dehydrogenase: leuB.

## Hydroxyproline degradation, trans-4-hydroxy-L-proline => 2-oxoglutarate (module M00948, partly present)
(1) Hydroxyproline <=> cis-4-Hydroxy-D-proline (R03296, EC 5.1.1.8). Catalysed by 4-hydroxyproline epimerase: prpA (DK48_376).
(2) cis-4-Hydroxy-D-proline <=> 1-Pyrroline-4-hydroxy-2-carboxylate. Reaction R11428. No gene is listed for this step.
(3) 1-Pyrroline-4-hydroxy-2-carboxylate <=> 2,5-Dioxopentanoate. 1-Pyrroline-4-hydroxy-2-carboxylate + H2O <=> 2,5-Dioxopentanoate + Ammonia (R02280, EC 3.5.4.22). Catalysed by 1-pyrroline-4-hydroxy-2-carboxylate deaminase: dapA (DK48_2892).
(4) 2,5-Dioxopentanoate <=> 2-Oxoglutarate. 2,5-Dioxopentanoate + NADP+ + H2O <=> 2-Oxoglutarate + NADPH + H+ (R00264, EC 1.2.1.3). Catalysed by aldehyde dehydrogenase (NAD+): DK48_1910, aldA (DK48_2148), DK48_2877.

## Thiamine salvage pathway, HMP/HET => TMP (module M00899, partly present)
(1) 5-(2-Hydroxyethyl)-4-methylthiazole <=> 4-Methyl-5-(2-phosphooxyethyl)thiazole. Reaction R04448. No gene is listed for this step.
(2) New starting compound: 4-Amino-5-hydroxymethyl-2-methylpyrimidine <=> 4-Amino-2-methyl-5-(phosphooxymethyl)pyrimidine. ATP + 4-Amino-5-hydroxymethyl-2-methylpyrimidine <=> ADP + 4-Amino-2-methyl-5-(phosphooxymethyl)pyrimidine (R03471, EC 2.7.1.49). Catalysed by hydroxymethylpyrimidine/phosphomethylpyrimidine kinase: thiD (DK48_1895).
(3) 4-Amino-2-methyl-5-(phosphooxymethyl)pyrimidine <=> 4-Amino-5-hydroxymethyl-2-methylpyrimidine diphosphate. ATP + 4-Amino-2-methyl-5-(phosphooxymethyl)pyrimidine <=> ADP + 4-Amino-5-hydroxymethyl-2-methylpyrimidine diphosphate (R04509, EC 2.7.4.7). Catalysed by hydroxymethylpyrimidine/phosphomethylpyrimidine kinase: thiD.
(4) 4-Amino-5-hydroxymethyl-2-methylpyrimidine diphosphate + 4-Methyl-5-(2-phosphooxyethyl)thiazole <=> Thiamin monophosphate. 4-Amino-5-hydroxymethyl-2-methylpyrimidine diphosphate + 4-Methyl-5-(2-phosphooxyethyl)thiazole <=> Diphosphate + Thiamin monophosphate (R03223, EC 2.5.1.3). Catalysed by thiamine-phosphate pyrophosphorylase: thiE (DK48_1899), DK48_448.

## UDP-MurNAc biosynthesis, anhMurNAc => UDP-MurNAc (module M00996, partly present)
(1) 1,6-Anhydro-N-acetyl-beta-muramate <=> N-Acetylmuramic acid 6-phosphate. ATP + 1,6-Anhydro-N-acetyl-beta-muramate + H2O <=> ADP + N-Acetylmuramic acid 6-phosphate (R12755, EC 2.7.1.170). Catalysed by anhydro-N-acetylmuramic acid kinase: DK48_1185.
(2) N-Acetylmuramic acid 6-phosphate <=> N-Acetylmuramate. Reaction R11785. No gene is listed for this step.
(3) N-Acetylmuramate <=> N-Acetylmuramic acid alpha-1-phosphate. N-Acetylmuramate + ATP <=> N-Acetylmuramic acid alpha-1-phosphate + ADP (R11024, EC 2.7.1.221). Catalysed by N-acetylmuramate 1-kinase: DK48_87.
(4) N-Acetylmuramic acid alpha-1-phosphate <=> UDP-N-acetylmuramate. N-Acetylmuramic acid alpha-1-phosphate + UTP <=> UDP-N-acetylmuramate + Diphosphate (R11025, EC 2.7.7.99). Catalysed by N-acetyl-alpha-D-muramate 1-phosphate uridylyltransferase: DK48_86.

## C10-C20 isoprenoid biosynthesis, bacteria (module M00364, partly present)
(1) Dimethylallyl diphosphate + Isopentenyl diphosphate <=> Geranyl diphosphate. Dimethylallyl diphosphate + Isopentenyl diphosphate <=> Diphosphate + Geranyl diphosphate (R01658, EC 2.5.1.1). Catalysed by farnesyl diphosphate synthase: ispA (DK48_389).
(2) Geranyl diphosphate + Isopentenyl diphosphate <=> trans,trans-Farnesyl diphosphate. Geranyl diphosphate + Isopentenyl diphosphate <=> Diphosphate + trans,trans-Farnesyl diphosphate (R02003, EC 2.5.1.10). Catalysed by farnesyl diphosphate synthase: ispA.
(3) trans,trans-Farnesyl diphosphate + Isopentenyl diphosphate <=> Geranylgeranyl diphosphate. Reaction R02061. No gene is listed for this step.

## Methionine degradation (module M00035, partly present)
(1) L-Methionine <=> S-Adenosyl-L-methionine. Orthophosphate + Diphosphate + S-Adenosyl-L-methionine <=> ATP + L-Methionine + H2O (R00177, EC 2.5.1.6). Catalysed by S-adenosylmethionine synthetase: metK (DK48_29).
(2) S-Adenosyl-L-methionine <=> S-Adenosyl-L-homocysteine. Reaction R04858. No gene is listed for this step.
(3) S-Adenosyl-L-homocysteine <=> L-Homocysteine. S-Adenosyl-L-homocysteine + H2O <=> Adenosine + L-Homocysteine (R00192, EC 3.13.2.1). Catalysed by adenosylhomocysteinase: ahcY (DK48_89).
(4) L-Serine + L-Homocysteine <=> L-Cystathionine. Reaction R01290. No gene is listed for this step.

## Galactose degradation, Leloir pathway, galactose => alpha-D-glucose-1P (module M00632, partly present)
(1) D-Galactose <=> alpha-D-Galactose (R10619, EC 5.1.3.3). Catalysed by aldose 1-epimerase: galm (DK48_1248).
(2) alpha-D-Galactose <=> alpha-D-Galactose 1-phosphate. Reaction R01092. No gene is listed for this step.
(3) alpha-D-Galactose 1-phosphate + UDP-glucose <=> UDP-alpha-D-galactose + D-Glucose 1-phosphate. Reaction R00955. No gene is listed for this step.
(4) UDP-alpha-D-galactose <=> UDP-glucose. UDP-glucose <=> UDP-alpha-D-galactose (R00291, EC 5.1.3.2). Catalysed by UDP-glucose 4-epimerase: galE (DK48_1048).

## Further reactions
* 3-Hydroxypropionyl-CoA <=> Propenoyl-CoA. 3-Hydroxypropionyl-CoA <=> Propenoyl-CoA + H2O (R03045, EC 4.2.1.17). Catalysed by enoyl-CoA hydratase: DK48_2808, DK48_4; 3-hydroxyacyl-CoA dehydrogenase / enoyl-CoA hydratase / 3-hydroxybutyryl-CoA epimerase: DK48_2260.
* 3-Methylfumaryl-CoA <=> (3S)-Citramalyl-CoA. 3-Methylfumaryl-CoA + H2O <=> (3S)-Citramalyl-CoA (R09282, EC 4.2.1.153). Catalysed by 3-methylfumaryl-CoA hydratase: DK48_2531.
* Catechol <=> 2-Hydroxymuconate semialdehyde. Catechol + Oxygen <=> 2-Hydroxymuconate semialdehyde (R00816, EC 1.13.11.2). Catalysed by catechol 2,3-dioxygenase: DK48_1258.
* 4-Methylcatechol <=> 2-Hydroxy-5-methyl-cis,cis-muconic semialdehyde. 4-Methylcatechol + Oxygen <=> 2-Hydroxy-5-methyl-cis,cis-muconic semialdehyde (R05295, EC 1.13.11.2). Catalysed by catechol 2,3-dioxygenase: DK48_1258.
* Pyruvate <=> Oxaloacetate. ATP + Pyruvate + HCO3- <=> ADP + Orthophosphate + Oxaloacetate (R00344, EC 6.4.1.1). Catalysed by pyruvate carboxylase: pyc (DK48_385).
* (2S)-Ethylmalonyl-CoA <=> (2R)-Ethylmalonyl-CoA (R09979, EC 5.1.99.1). Catalysed by methylmalonyl-CoA/ethylmalonyl-CoA epimerase: mce.
* 2-Oxoglutarate <=> L-Glutamate. L-Glutamate + NADP+ + H2O <=> 2-Oxoglutarate + Ammonia + NADPH + H+ (R00248, EC 1.4.1.13, 1.4.1.4). Catalysed by glutamate dehydrogenase (NADP+): gdhA (DK48_1886); glutamate synthase (NADPH) large chain: DK48_2639; glutamate synthase (NADPH) small chain: gltD (DK48_2638).
* 5'-Methylthioadenosine <=> 5-Methylthio-D-ribose. 5'-Methylthioadenosine + H2O <=> Adenine + 5-Methylthio-D-ribose (R01401, EC 3.2.2.9). Catalysed by adenosylhomocysteine nucleosidase: DK48_2998.
* 5'-Methylthioadenosine <=> S-Methyl-5-thio-D-ribose 1-phosphate. 5'-Methylthioadenosine + Orthophosphate <=> Adenine + S-Methyl-5-thio-D-ribose 1-phosphate (R01402, EC 2.4.2.28). Catalysed by purine-nucleoside/S-methyl-5'-thioadenosine phosphorylase / adenosine deaminase: DK48_616.
* Geranylgeranyl diphosphate <=> Prephytoene diphosphate. 2 Geranylgeranyl diphosphate <=> Diphosphate + Prephytoene diphosphate (R02065, EC 2.5.1.32). Catalysed by 15-cis-phytoene synthase: DK48_1215.
* Prephytoene diphosphate <=> 15-cis-Phytoene. Prephytoene diphosphate <=> Diphosphate + 15-cis-Phytoene (R04218, EC 2.5.1.32). Catalysed by 15-cis-phytoene synthase: DK48_1215.
* trans-Anhydromevalonate 5-phosphate <=> Isopentenyl phosphate. trans-Anhydromevalonate 5-phosphate <=> Isopentenyl phosphate + CO2 (R12895, EC 4.1.1.126). Catalysed by flavin prenyltransferase: DK48_2940.
* Phosphoenolpyruvate <=> Pyruvate. ATP + Pyruvate <=> ADP + Phosphoenolpyruvate (R00200, EC 2.7.1.40). Catalysed by pyruvate kinase: pyk (DK48_410).
* (5S,6S)-6-Amino-5-hydroxycyclohexa-1,3-diene-1-carboxylate <=> (1R,6S)-6-Amino-5-oxocyclohex-2-ene-1-carboxylate (R09707, EC 5.3.3.17). Catalysed by trans-2,3-dihydro-3-hydroxyanthranilate isomerase: DK48_756.
* 5-Oxopentanoate <=> Glutarate. 5-Oxopentanoate + NAD+ + H2O <=> Glutarate + NADH + H+ (R02401, EC 1.2.1.20). Catalysed by succinate-semialdehyde dehydrogenase / glutarate-semialdehyde dehydrogenase: DK48_2820, DK48_3018, DK48_508.
* (S)-2-Hydroxyglutarate <=> 2-Oxoglutarate. (S)-2-Hydroxyglutarate + Quinone <=> 2-Oxoglutarate + Hydroquinone (R12217, EC 1.1.5.13). Catalysed by (S)-2-hydroxyglutarate dehydrogenase: DK48_2887.
* Glutarate <=> Glutaryl-CoA. Glutarate + Succinyl-CoA <=> Glutaryl-CoA + Succinate (R13035, EC 2.8.3.-). Catalysed by glutaryl-CoA transferase: DK48_2478.
* Glutaryl-CoA <=> Crotonoyl-CoA. Glutaryl-CoA + Electron-transferring flavoprotein <=> Crotonoyl-CoA + Reduced electron-transferring flavoprotein + CO2 (R02488, EC 1.3.8.6). Catalysed by glutaryl-CoA dehydrogenase: DK48_1027.
* Chorismate <=> Isochorismate (R01717, EC 5.4.4.2). Catalysed by isochorismate synthase: entC (DK48_2672).
* D-Lysine <=> 6-Amino-2-oxohexanoate (R13034). Catalysed by D-lysine oxidase: DK48_2109.
* Delta1-Piperideine-2-carboxylate <=> L-Pipecolate. L-Pipecolate + NADP+ <=> Delta1-Piperideine-2-carboxylate + NADPH + H+ (R02203, EC 1.5.1.21). Catalysed by delta1-piperideine-2-carboxylate reductase: DK48_2893.
* L-Pipecolate <=> (S)-2,3,4,5-Tetrahydropyridine-2-carboxylate. (S)-2,3,4,5-Tetrahydropyridine-2-carboxylate <=> L-Pipecolate (R08414). Catalysed by L-pipecolate oxidase: DK48_2370.
* L-2-Aminoadipate 6-semialdehyde <=> L-2-Aminoadipate (R13037). Catalysed by L-aminoadipate-semialdehyde dehydrogenase: DK48_2373.
* 2-Oxoadipate <=> (R)-2-Hydroxyglutarate. 2-Oxoadipate + Oxygen <=> (R)-2-Hydroxyglutarate + CO2 (R13011, EC 1.13.11.93). Catalysed by 2-oxoadipate dioxygenase/decarboxylase: DK48_2372.
* Hydroxypyruvate <=> D-Glycerate. D-Glycerate + NAD+ <=> Hydroxypyruvate + NADH + H+ (R01388, EC 1.1.1.26, 1.1.1.81). Catalysed by glyoxylate reductase: DK48_11; glyoxylate/hydroxypyruvate reductase: DK48_2098.
* D-Glycerate <=> 2-Phospho-D-glycerate. D-Glycerate + ATP <=> 2-Phospho-D-glycerate + ADP (R08572, EC 2.7.1.165). Catalysed by glycerate 2-kinase: DK48_1726.
* 2-Phosphoglycolate <=> Glycolate. 2-Phosphoglycolate + H2O <=> Glycolate + Orthophosphate (R01334, EC 3.1.3.18). Catalysed by phosphoglycolate phosphatase: gph (DK48_1105), DK48_1111, DK48_1787.
* Glycolate + Oxygen <=> Glyoxylate + Hydrogen peroxide (R00475, EC 1.1.3.15). Catalysed by glycolate dehydrogenase FAD-linked subunit: DK48_2520; glycolate dehydrogenase FAD-binding subunit: DK48_2519; glycolate dehydrogenase iron-sulfur subunit: DK48_2518.
* Hydroxypyruvate <=> D-Glycerate. D-Glycerate + NADP+ <=> Hydroxypyruvate + NADPH + H+ (R01392, EC 1.1.1.79, 1.1.1.81). Catalysed by glyoxylate/hydroxypyruvate reductase: DK48_2098.
* D-Ribulose 1-phosphate <=> Glycerone phosphate. D-Ribulose 1-phosphate <=> Glycerone phosphate + Glycolaldehyde (R12696, EC 4.1.2.17). Catalysed by L-fuculose-phosphate aldolase: DK48_2786.
* 1-Deoxy-D-xylulose 5-phosphate + Iminoglycine + Thiocarboxy-[sulfur-carrier protein] <=> 2-[(2R,5Z)-2-Carboxy-4-methylthiazol-5(2H)-ylidene]ethyl phosphate. 1-Deoxy-D-xylulose 5-phosphate + Iminoglycine + Thiocarboxy-[sulfur-carrier protein] <=> 2-[(2R,5Z)-2-Carboxy-4-methylthiazol-5(2H)-ylidene]ethyl phosphate + Sulfur-carrier protein + 2 H2O (R10247, EC 2.8.1.10). Catalysed by thiazole synthase: DK48_1898.
* 4-Amino-5-hydroxymethyl-2-methylpyrimidine diphosphate + 2-(2-Carboxy-4-methylthiazol-5-yl)ethyl phosphate <=> Thiamin monophosphate. 4-Amino-5-hydroxymethyl-2-methylpyrimidine diphosphate + 2-(2-Carboxy-4-methylthiazol-5-yl)ethyl phosphate <=> Thiamin monophosphate + Diphosphate + CO2 (R10712, EC 2.5.1.3). Catalysed by thiamine-phosphate pyrophosphorylase: thiE, DK48_448.
* Demethylmenaquinol <=> Menaquinol. Demethylmenaquinol + S-Adenosyl-L-methionine <=> Menaquinol + S-Adenosyl-L-homocysteine (R09736, EC 2.1.1.163). Catalysed by demethylmenaquinone methyltransferase / 2-methoxy-6-polyprenyl-1,4-benzoquinol methylase: DK48_2829.
* 2-Polyprenyl-6-methoxyphenol <=> 2-Methoxy-6-all-trans-polyprenyl-1,4-benzoquinol. 2-Polyprenyl-6-methoxyphenol + Oxygen <=> 2-Methoxy-6-all-trans-polyprenyl-1,4-benzoquinol + H2O (R12658, EC 1.14.13.-). Catalysed by 2-octaprenyl-6-methoxyphenol hydroxylase: DK48_277, DK48_3162.
* D-Xylulose <=> D-Xylulose 5-phosphate. ATP + D-Xylulose <=> ADP + D-Xylulose 5-phosphate (R01639, EC 2.7.1.17). Catalysed by xylulokinase: xylB (DK48_1542).
* trans-Cinnamate <=> cis-3-(3-Carboxyethenyl)-3,5-cyclohexadiene-1,2-diol. trans-Cinnamate + Oxygen + NADH + H+ <=> cis-3-(3-Carboxyethenyl)-3,5-cyclohexadiene-1,2-diol + NAD+ (R06783, EC 1.14.12.19). Catalysed by 3-phenylpropionate/trans-cinnamate dioxygenase ferredoxin reductase component: thcD (DK48_2200).
* 5-Carboxy-2-pentenoyl-CoA <=> (3S)-3-Hydroxyadipyl-CoA. 5-Carboxy-2-pentenoyl-CoA + H2O <=> (3S)-3-Hydroxyadipyl-CoA (R06942, EC 4.2.1.17). Catalysed by enoyl-CoA hydratase: DK48_2808, DK48_4; 3-hydroxyacyl-CoA dehydrogenase / enoyl-CoA hydratase / 3-hydroxybutyryl-CoA epimerase: DK48_2260.
* (3S)-3-Hydroxyadipyl-CoA <=> 3-Oxoadipyl-CoA. (3S)-3-Hydroxyadipyl-CoA + NAD+ <=> 3-Oxoadipyl-CoA + NADH + H+ (R06941, EC 1.1.1.157, 1.1.1.35). Catalysed by 3-hydroxybutyryl-CoA dehydrogenase: DK48_214, DK48_2479, DK48_2809; 3-hydroxyacyl-CoA dehydrogenase / enoyl-CoA hydratase / 3-hydroxybutyryl-CoA epimerase: DK48_2260.
* Coproporphyrin III <=> Fe-coproporphyrin III. Fe-coproporphyrin III + 2 H+ <=> Coproporphyrin III + Fe2+ (R11329, EC 4.99.1.9). Catalysed by protoporphyrin/coproporphyrin ferrochelatase: hemH.
* Nicotinate D-ribonucleotide <=> Deamino-NAD+. ATP + Nicotinate D-ribonucleotide <=> Diphosphate + Deamino-NAD+ (R03005, EC 2.7.7.18). Catalysed by nicotinate-nucleotide adenylyltransferase: nadD (DK48_331).
* Deamino-NAD+ <=> NAD+. ATP + Deamino-NAD+ + Ammonia <=> AMP + Diphosphate + NAD+ (R00189, EC 6.3.1.5). Catalysed by NAD+ synthase: nadE (DK48_1099).
* Glycine <=> Iminoglycine. Glycine + Oxygen <=> Iminoglycine + Hydrogen peroxide (R07463, EC 1.4.3.19). Catalysed by glycine oxidase: thiO (DK48_1896).
* Oxaloacetate <=> L-Aspartate. L-Aspartate + 2-Oxoglutarate <=> Oxaloacetate + L-Glutamate (R00355, EC 2.6.1.1). Catalysed by aspartate aminotransferase: DK48_646.
* Glycine <=> 5-Aminolevulinate. Succinyl-CoA + Glycine <=> 5-Aminolevulinate + CoA + CO2 (R00830, EC 2.3.1.37). Catalysed by 5-aminolevulinate synthase: hemA (DK48_1759).
* Sirohydrochlorin <=> Siroheme. Siroheme + 2 H+ <=> Fe2+ + Sirohydrochlorin (R02864, EC 4.99.1.4). Catalysed by uroporphyrin-III C-methyltransferase / precorrin-2 dehydrogenase / sirohydrochlorin ferrochelatase: cobA.
* Anthraniloyl-CoA <=> 2-Methylquinolin-4-ol. Anthraniloyl-CoA + 2 Malonyl-CoA <=> 2-Methylquinolin-4-ol + 3 CO2 + 3 CoA (R12049, EC 2.3.1.-). Catalysed by acyl carrier protein: acpP (DK48_1634).
* Indoleglycerol phosphate <=> Indole. Indoleglycerol phosphate <=> Indole + D-Glyceraldehyde 3-phosphate (R02340, EC 4.2.1.20). Catalysed by tryptophan synthase alpha chain: trpA; tryptophan synthase beta chain: trpB.
* Acetate <=> Acetyl phosphate. ATP + Acetate <=> ADP + Acetyl phosphate (R00315, EC 2.7.2.1). Catalysed by acetate kinase: ackA (DK48_3005).
* Acetate <=> Acetyl-CoA. ATP + Acetate + CoA <=> AMP + Diphosphate + Acetyl-CoA (R00235, EC 6.2.1.1). Catalysed by acetyl-CoA synthetase: DK48_3050, acs (DK48_359).
* 5,10-Methylenetetrahydrofolate <=> 5-Methyltetrahydrofolate. 5-Methyltetrahydrofolate + NAD+ <=> 5,10-Methylenetetrahydrofolate + NADH + H+ (R07168, EC 1.5.1.54). Catalysed by methylenetetrahydrofolate reductase (NADH): metF (DK48_687).
* Thiamin monophosphate <=> Thiamine. Thiamin monophosphate + H2O <=> Thiamine + Orthophosphate (R02135, EC 3.1.3.1). Catalysed by alkaline phosphatase: phoA.
* Thiamine <=> Thiamin diphosphate. ATP + Thiamine <=> AMP + Thiamin diphosphate (R00619, EC 2.7.6.2). Catalysed by thiamine pyrophosphokinase: DK48_404.
* 2-trans,6-trans-Farnesal <=> Farnesoic acid. 2-trans,6-trans-Farnesal + NAD+ + H2O <=> Farnesoic acid + NADH + H+ (R08146, EC 1.2.1.3). Catalysed by aldehyde dehydrogenase (NAD+): DK48_1910, aldA, DK48_2877.
* 5-Hydroxyisourate <=> 5-Hydroxy-2-oxo-4-ureido-2,5-dihydro-1H-imidazole-5-carboxylate. 5-Hydroxyisourate + H2O <=> 5-Hydroxy-2-oxo-4-ureido-2,5-dihydro-1H-imidazole-5-carboxylate (R06601, EC 3.5.2.17). Catalysed by 5-hydroxyisourate hydrolase: uraH (DK48_1587).
* (S)-Allantoin <=> Allantoate. (S)-Allantoin + H2O <=> Allantoate (R02425, EC 3.5.2.5). Catalysed by allantoinase: uraD (DK48_1735).
* L-Threonine <=> 2-Oxobutanoate. L-Threonine <=> 2-Oxobutanoate + Ammonia (R00996, EC 4.3.1.19). Catalysed by threonine dehydratase: ilvA.
* S-Adenosyl-L-homocysteine <=> S-Ribosyl-L-homocysteine. S-Adenosyl-L-homocysteine + H2O <=> S-Ribosyl-L-homocysteine + Adenine (R00194, EC 3.2.2.9). Catalysed by adenosylhomocysteine nucleosidase: DK48_2998.
* 7,8-Dihydroneopterin 3'-triphosphate <=> 6-Pyruvoyltetrahydropterin. 7,8-Dihydroneopterin 3'-triphosphate <=> 6-Pyruvoyltetrahydropterin + Triphosphate (R04286, EC 4.2.3.12). Catalysed by 6-pyruvoyltetrahydropterin/6-carboxytetrahydropterin synthase: queD.
* N-Acetyl-D-mannosamine <=> N-Acetyl-D-mannosamine 6-phosphate. ATP + N-Acetyl-D-mannosamine <=> ADP + N-Acetyl-D-mannosamine 6-phosphate (R02705, EC 2.7.1.60). Catalysed by N-acetylmannosamine-6-phosphate 2-epimerase / N-acetylmannosamine kinase: DK48_3031.
* Ammonia <=> L-Glutamine. ATP + L-Glutamate + Ammonia <=> ADP + Orthophosphate + L-Glutamine (R00253, EC 6.3.1.2). Catalysed by glutamine synthetase: glnA (DK48_1109), DK48_2203, DK48_2234.
* (2R)-3-Sulfolactate <=> 3-Sulfopyruvate. (2R)-3-Sulfolactate + NAD+ <=> 3-Sulfopyruvate + NADH + H+ (R07136, EC 1.1.1.37). Catalysed by malate dehydrogenase: mdh.
* L-Tyrosine <=> 3-(4-Hydroxyphenyl)pyruvate. L-Tyrosine + 2-Oxoglutarate <=> 3-(4-Hydroxyphenyl)pyruvate + L-Glutamate (R00734, EC 2.6.1.1, 2.6.1.9). Catalysed by aspartate aminotransferase: DK48_646; histidinol-phosphate aminotransferase: DK48_1457, hisC.
* Propanoyl-CoA <=> Propenoyl-CoA. Electron-transferring flavoprotein + Propanoyl-CoA <=> Reduced electron-transferring flavoprotein + Propenoyl-CoA (R04432, EC 1.3.8.1). Catalysed by butyryl-CoA dehydrogenase: DK48_3047.
* 3-Oxopropanoate <=> Acetyl-CoA. 3-Oxopropanoate + CoA + NAD+ <=> Acetyl-CoA + CO2 + NADH + H+ (R00705, EC 1.2.1.18, 1.2.1.27). Catalysed by malonate-semialdehyde dehydrogenase (acetylating) / methylmalonate-semialdehyde dehydrogenase: mmsA (DK48_341).
* 3-Oxopropanoate <=> Acetyl-CoA. 3-Oxopropanoate + CoA + NADP+ <=> Acetyl-CoA + CO2 + NADPH + H+ (R00706, EC 1.2.1.18). Catalysed by malonate-semialdehyde dehydrogenase (acetylating) / methylmalonate-semialdehyde dehydrogenase: mmsA.
* 2-Hydroxy-5-carboxymethylmuconate semialdehyde <=> 5-Carboxymethyl-2-hydroxymuconate. 2-Hydroxy-5-carboxymethylmuconate semialdehyde + NAD+ + H2O <=> 5-Carboxymethyl-2-hydroxymuconate + NADH + H+ (R04418, EC 1.2.1.60). Catalysed by 5-carboxymethyl-2-hydroxymuconic-semialdehyde dehydrogenase: hpaE (DK48_2730).
* 5-Carboxymethyl-2-hydroxymuconate <=> 5-Carboxy-2-oxohept-3-enedioate (R04379, EC 5.3.3.10). Catalysed by 5-carboxymethyl-2-hydroxymuconate isomerase: DK48_2729.
* D-Galacturonate <=> D-Tagaturonate (R01983, EC 5.3.1.12). Catalysed by glucuronate isomerase: DK48_2278, uxaC.
* Acetoacetate <=> (R)-3-Hydroxybutanoate. (R)-3-Hydroxybutanoate + NAD+ <=> Acetoacetate + NADH + H+ (R01361, EC 1.1.1.30). Catalysed by 3-hydroxybutyrate dehydrogenase: DK48_387.
